One subsystem of Path2Models BMID000000142412, a genome-scale metabolic model of Singulisphaera acidiphila (strain ATCC BAA-1392 / DSM 18658 / VKM B-2454 / MOB10): 2 reactions and 3 genes.
The model assigns no subsystems; reactions are grouped by the KEGG pathway of their KEGG reaction, so a group may be only a fragment of its pathway. Arrows are two-way because the pipeline did not curate directions.

1. squalene mutase (cyclizing), EC 5.4.99.17
   squalene <=> hop-22(29)-ene  (intracellular)
   Genes: Sinac_2971 or Sinac_7098 or Sinac_7166

2. squalene mutase (cyclizing), EC 4.2.1.129, 5.4.99.17
   H2O + squalene <=> hopan-22-ol  (intracellular)
   Genes: Sinac_2971 or Sinac_7098 or Sinac_7166

Subsystem: Sesquiterpenoid and triterpenoid biosynthesis